Pseudomonas_SEED_model (SystemsBioinformatics/pub-data): Vitamin B6 metabolism
Organism: Pseudomonas putida KT2440
12 reactions and 11 genes.
The model file names no subsystems; reactions are grouped by the subsystem or pathway that their identifiers have in BiGG, VMH, KEGG or MetaCyc, so a group may be only a fragment of its pathway.

1. D erythrose 4 phosphate NAD plus oxidoreductase, EC 1.2.1.72
   H2O + NAD + D-Erythrose4-phosphate => 2 H+ + NADH + 4-Phosphoerythronate  (cytosol_0)
   Genes: PP_1009 or PP_4964
   Note: PROTEIN_ASSOCIATION:(PP_1009 or PP_4964)

2. 4 phospho D erythronate NAD plus 2 oxidoreductase, EC 1.1.1.290
   NAD + 4-Phosphoerythronate <=> H+ + NADH + 2-Oxo-3-hydroxy-4-phosphobutanoate  (cytosol_0)
   Genes: PP_2117
   Note: PROTEIN_ASSOCIATION:PP_2117

3. O Phospho 4 hydroxy L threonine 2 oxoglutarate aminotransferase, EC 2.6.1.52
   2-Oxoglutarate + 4-(Phosphonooxy)-threonine <=> L-Glutamate + 2-Oxo-3-hydroxy-4-phosphobutanoate  (cytosol_0)
   Genes: PP_1768
   Note: PROTEIN_ASSOCIATION:PP_1768

4. NAD dependent threonine 4 phosphate dehydrogenase, EC 1.1.1.262
   NAD + 4-(Phosphonooxy)-threonine <=> H+ + NADH + 2-Amino-3-oxo-4-phosphonooxybutyrate  (cytosol_0)
   Genes: PP_0402 or PP_0402
   Note: PROTEIN_ASSOCIATION:(PP_0402 or PP_0402)

5. R07406
   H+ + 2-Amino-3-oxo-4-phosphonooxybutyrate => CO2 + 3-Amino-2-oxopropyl phosphate  (cytosol_0)
   Genes: PP_0402
   Note: PROTEIN_ASSOCIATION:PP_0402

6. pyridoxine 5 phosphate synthase, EC 2.6.99.2
   1-deoxy-D-xylulose5-phosphate + 3-Amino-2-oxopropyl phosphate => H+ + Phosphate + 2 H2O + Pyridoxine phosphate  (cytosol_0)
   Genes: PP_1436
   Note: PROTEIN_ASSOCIATION:PP_1436

7. ATP pyridoxine 5 phosphotransferase, EC 2.7.1.-, 2.7.1.35
   ATP + Pyridoxol <=> H+ + ADP + Pyridoxine phosphate  (cytosol_0)
   Genes: PP_5357 or PP_0121
   Note: PROTEIN_ASSOCIATION:(PP_5357 or PP_0121)

8. Pyridoxine 5 phosphate oxygen oxidoreductase, EC 1.4.3.5
   O2 + Pyridoxine phosphate => H2O2 + Pyridoxal phosphate  (cytosol_0)
   Genes: PP_1129
   Note: PROTEIN_ASSOCIATION:PP_1129

9. ATP pyridoxal 5 phosphotransferase, EC 2.7.1.35
   ATP + Pyridoxal <=> H+ + ADP + Pyridoxal phosphate  (cytosol_0)
   Genes: PP_5357 or PP_0121
   Note: PROTEIN_ASSOCIATION:(PP_5357 or PP_0121)

10. O Phospho 4 hydroxy L threonine phospho lyase adding water, EC 4.2.3.1
   H2O + 4-(Phosphonooxy)-threonine => Phosphate + 4-Hydroxy-L-threonine  (cytosol_0)
   Genes: PP_1471 or PP_0662
   Note: PROTEIN_ASSOCIATION:(PP_1471 or PP_0662)

11. ATP pyridoxal 5 phosphotransferase, EC 2.7.1.35
   ATP + PM <=> H+ + ADP + Pyridoxamine phosphate  (cytosol_0)
   Genes: PP_5357 or PP_0121
   Note: PROTEIN_ASSOCIATION:(PP_5357 or PP_0121)

12. Pyridoxamine 5 phosphate oxygen oxidoreductase deaminating, EC 1.4.3.5
   H2O + O2 + Pyridoxamine phosphate => NH3 + H2O2 + Pyridoxal phosphate  (cytosol_0)
   Genes: PP_1129
   Note: PROTEIN_ASSOCIATION:PP_1129

Genes: PP_1436, PP_1009, PP_4964, PP_1129, PP_0402, PP_2117, PP_5357, PP_0121, PP_1471, PP_0662, PP_1768